A KEGG organism pathway
Organism: Campylobacter fetus subsp. venerealis 84-112 (Prokaryotes > Bacteria > Campylobacterota > Campylobacter)
Projected from a reference pathway through KEGG orthologs, so not all of it need apply to this organism.

## Reaction sequence 1
1. D-Fructose 6-phosphate => D-Glucosamine 6-phosphate. L-Glutamine + D-Fructose 6-phosphate <=> L-Glutamate + D-Glucosamine 6-phosphate (R00768, EC 2.6.1.16). Catalysed by glutamine---fructose-6-phosphate transaminase (isomerizing): CSG_2330.
2. D-Glucosamine 6-phosphate => alpha-D-Glucosamine 1-phosphate. alpha-D-Glucosamine 1-phosphate <=> D-Glucosamine 6-phosphate (R02060, EC 5.4.2.10). Catalysed by phosphoglucosamine mutase: CSG_18470.
3. alpha-D-Glucosamine 1-phosphate => N-Acetyl-alpha-D-glucosamine 1-phosphate. Acetyl-CoA + alpha-D-Glucosamine 1-phosphate <=> CoA + N-Acetyl-alpha-D-glucosamine 1-phosphate (R05332, EC 2.3.1.157). Catalysed by bifunctional UDP-N-acetylglucosamine pyrophosphorylase / glucosamine-1-phosphate N-acetyltransferase: CSG_12390.
4. N-Acetyl-alpha-D-glucosamine 1-phosphate => UDP-N-acetyl-alpha-D-glucosamine. UTP + N-Acetyl-alpha-D-glucosamine 1-phosphate <=> Diphosphate + UDP-N-acetyl-alpha-D-glucosamine (R00416, EC 2.7.7.23). Catalysed by bifunctional UDP-N-acetylglucosamine pyrophosphorylase / glucosamine-1-phosphate N-acetyltransferase: CSG_12390.
5. UDP-N-acetyl-alpha-D-glucosamine => UDP-N-acetyl-3-(1-carboxyvinyl)-D-glucosamine. Phosphoenolpyruvate + UDP-N-acetyl-alpha-D-glucosamine <=> UDP-N-acetyl-3-(1-carboxyvinyl)-D-glucosamine + Orthophosphate (R00660, EC 2.5.1.7). Catalysed by UDP-N-acetylglucosamine 1-carboxyvinyltransferase: CSG_11020.
6. UDP-N-acetyl-3-(1-carboxyvinyl)-D-glucosamine => UDP-N-acetylmuramate. UDP-N-acetylmuramate + NAD+ <=> UDP-N-acetyl-3-(1-carboxyvinyl)-D-glucosamine + NADH + H+ (R03191, EC 1.3.1.98). Catalysed by UDP-N-acetylmuramate dehydrogenase: CSG_2880. Alternatively: UDP-N-acetylmuramate + NADP+ <=> UDP-N-acetyl-3-(1-carboxyvinyl)-D-glucosamine + NADPH + H+ (R03192, EC 1.3.1.98). Catalysed by UDP-N-acetylmuramate dehydrogenase: CSG_2880.

## Reaction sequence 2
1. Sedoheptulose 7-phosphate <=> D-glycero-beta-D-manno-Heptose 7-phosphate (R05645, EC 5.3.1.28). Catalysed by D-sedoheptulose 7-phosphate isomerase: CSG_15490.
2. D-glycero-beta-D-manno-Heptose 7-phosphate => D-glycero-beta-D-manno-Heptose 1,7-bisphosphate. ATP + D-glycero-beta-D-manno-Heptose 7-phosphate <=> ADP + D-glycero-beta-D-manno-Heptose 1,7-bisphosphate (R05646, EC 2.7.1.167). Catalysed by D-beta-D-heptose 7-phosphate kinase / D-beta-D-heptose 1-phosphate adenosyltransferase: CSG_15510.
3. D-glycero-beta-D-manno-Heptose 1,7-bisphosphate => D-glycero-beta-D-manno-Heptose 1-phosphate. D-glycero-beta-D-manno-Heptose 1,7-bisphosphate + H2O <=> D-glycero-beta-D-manno-Heptose 1-phosphate + Orthophosphate (R05647, EC 3.1.3.82). Catalysed by D-glycero-D-manno-heptose 1,7-bisphosphate phosphatase: CSG_15530.
4. D-glycero-beta-D-manno-Heptose 1-phosphate => ADP-D-glycero-beta-D-manno-heptose. ATP + D-glycero-beta-D-manno-Heptose 1-phosphate <=> Diphosphate + ADP-D-glycero-beta-D-manno-heptose (R05644, EC 2.7.7.70). Catalysed by D-beta-D-heptose 7-phosphate kinase / D-beta-D-heptose 1-phosphate adenosyltransferase: CSG_15510.
5. ADP-D-glycero-beta-D-manno-heptose <=> ADP-L-glycero-beta-D-manno-heptose (R05176, EC 5.1.3.20). Catalysed by ADP-L-glycero-D-manno-heptose 6-epimerase: CSG_15520.

## Reaction sequence 3
1. D-Ribulose 5-phosphate => D-Arabinose 5-phosphate. D-Arabinose 5-phosphate <=> D-Ribulose 5-phosphate (R01530, EC 5.3.1.13). Catalysed by arabinose-5-phosphate isomerase: CSG_19780.
2. D-Arabinose 5-phosphate => 3-Deoxy-D-manno-octulosonate 8-phosphate. 3-Deoxy-D-manno-octulosonate 8-phosphate + Orthophosphate <=> Phosphoenolpyruvate + D-Arabinose 5-phosphate + H2O (R03254, EC 2.5.1.55). Catalysed by 2-dehydro-3-deoxyphosphooctonate aldolase (KDO 8-P synthase): CSG_14770.
3. 3-Deoxy-D-manno-octulosonate 8-phosphate => 3-Deoxy-D-manno-octulosonate. 3-Deoxy-D-manno-octulosonate 8-phosphate + H2O <=> 3-Deoxy-D-manno-octulosonate + Orthophosphate (R03350, EC 3.1.3.45). Catalysed by 3-deoxy-D-manno-octulosonate 8-phosphate phosphatase (KDO 8-P phosphatase): CSG_8050.
4. 3-Deoxy-D-manno-octulosonate => CMP-3-deoxy-D-manno-octulosonate. CTP + 3-Deoxy-D-manno-octulosonate <=> Diphosphate + CMP-3-deoxy-D-manno-octulosonate (R03351, EC 2.7.7.38). Catalysed by 3-deoxy-manno-octulosonate cytidylyltransferase (CMP-KDO synthetase): CSG_9110.

## Reaction sequence 4
1. UDP-N-acetyl-alpha-D-glucosamine => UDP-2-acetamido-4-dehydro-2,6-dideoxyglucose. UDP-N-acetyl-alpha-D-glucosamine <=> UDP-2-acetamido-4-dehydro-2,6-dideoxyglucose + H2O (R10266, EC 4.2.1.135). Catalysed by UDP-N-acetylglucosamine 4,6-dehydratase: CSG_14930.
2. UDP-2-acetamido-4-dehydro-2,6-dideoxyglucose => UDP-2-acetamido-4-amino-2,4,6-trideoxy-alpha-D-glucose. UDP-2-acetamido-4-amino-2,4,6-trideoxy-alpha-D-glucose + 2-Oxoglutarate <=> UDP-2-acetamido-4-dehydro-2,6-dideoxyglucose + L-Glutamate (R04529, EC 2.6.1.34). Catalysed by UDP-N-acetylbacillosamine transaminase: CSG_14940.
3. UDP-2-acetamido-4-amino-2,4,6-trideoxy-alpha-D-glucose => UDP-N,N'-diacetylbacillosamine. UDP-2-acetamido-4-amino-2,4,6-trideoxy-alpha-D-glucose + Acetyl-CoA <=> UDP-N,N'-diacetylbacillosamine + CoA (R10099, EC 2.3.1.203). Catalysed by UDP-N-acetylbacillosamine N-acetyltransferase: CSG_15170.

## Reaction sequence 5
1. UDP-glucose => UDP-glucuronate. UDP-glucose + H2O + 2 NAD+ <=> UDP-glucuronate + 2 NADH + 2 H+ (R00286, EC 1.1.1.22). Catalysed by UDPglucose 6-dehydrogenase: CSG_15260.
2. UDP-glucuronate <=> UDP-D-galacturonate (R01385, EC 5.1.3.6). Catalysed by UDP-glucuronate 4-epimerase: CSG_15340.

## Reaction sequence 6 (genes listed for only part of it)
1. UDP-N-acetyl-alpha-D-glucosamine => UDP-2-acetamido-2,6-dideoxy-beta-L-arabino-hexos-4-ulose. UDP-N-acetyl-alpha-D-glucosamine <=> UDP-2-acetamido-2,6-dideoxy-beta-L-arabino-hexos-4-ulose + H2O (R09697, EC 4.2.1.115). Catalysed by UDP-N-acetylglucosamine 4,6-dehydratase: CSG_17670.
2. UDP-2-acetamido-2,6-dideoxy-beta-L-arabino-hexos-4-ulose => UDP-4-amino-4,6-dideoxy-N-acetyl-beta-L-altrosamine. UDP-4-amino-4,6-dideoxy-N-acetyl-beta-L-altrosamine + 2-Oxoglutarate <=> UDP-2-acetamido-2,6-dideoxy-beta-L-arabino-hexos-4-ulose + L-Glutamate (R09825, EC 2.6.1.92). Catalysed by UDP-4-amino-4,6-dideoxy-L-N-acetyl-beta-L-altrosamine transaminase: CSG_17040.
3. UDP-4-amino-4,6-dideoxy-N-acetyl-beta-L-altrosamine => UDP-2,4-bis(acetamido)-2,4,6-trideoxy-beta-L-altropyranose. UDP-4-amino-4,6-dideoxy-N-acetyl-beta-L-altrosamine + Acetyl-CoA <=> UDP-2,4-bis(acetamido)-2,4,6-trideoxy-beta-L-altropyranose + CoA (R09842, EC 2.3.1.202). Catalysed by UDP-4-amino-4,6-dideoxy-N-acetyl-beta-L-altrosamine N-acetyltransferase: CSG_17680.
4. UDP-2,4-bis(acetamido)-2,4,6-trideoxy-beta-L-altropyranose => 2,4-Bis(acetamido)-2,4,6-trideoxy-beta-L-altropyranose. Reaction R09834. No gene is listed for this step.
5. 2,4-Bis(acetamido)-2,4,6-trideoxy-beta-L-altropyranose => Pseudaminic acid. 2,4-Bis(acetamido)-2,4,6-trideoxy-beta-L-altropyranose + Phosphoenolpyruvate + H2O <=> Pseudaminic acid + Orthophosphate (R09841, EC 2.5.1.97). Catalysed by pseudaminic acid synthase: CSG_16920.
6. Pseudaminic acid => CMP-pseudaminic acid. Pseudaminic acid + CTP <=> CMP-pseudaminic acid + Diphosphate (R09843, EC 2.7.7.81). Catalysed by pseudaminic acid cytidylyltransferase: CSG_16850.

## Reaction sequence 7 (genes listed for only part of it)
1. D-Fructose 6-phosphate <=> D-Mannose 6-phosphate. Reaction R00772. No gene is listed for this step.
2. D-Mannose 6-phosphate <=> D-Mannose 1-phosphate (R01818, EC 5.4.2.8). Catalysed by phosphomannomutase / phosphoglucomutase: CSG_1040.
3. D-Mannose 1-phosphate => GDP-mannose. GTP + D-Mannose 1-phosphate <=> Diphosphate + GDP-mannose (R00885, EC 2.7.7.13). Catalysed by mannose-1-phosphate guanylyltransferase: CSG_1050.
4. GDP-mannose => GDP-4-dehydro-6-deoxy-D-mannose. Reaction R00888. No gene is listed for this step.
5. GDP-4-dehydro-6-deoxy-D-mannose => GDP-4-amino-4,6-dideoxy-alpha-D-mannose. GDP-4-amino-4,6-dideoxy-alpha-D-mannose + 2-Oxoglutarate <=> GDP-4-dehydro-6-deoxy-D-mannose + L-Glutamate (R10460, EC 2.6.1.102). Catalysed by perosamine synthetase: CSG_17360.

## Reaction sequence 8 (genes listed for only part of it)
1. alpha-D-Glucose => alpha-D-Glucose 6-phosphate. Reaction R01786 or R02189. No gene is listed for this step.
2. alpha-D-Glucose 6-phosphate => D-Glucose 1-phosphate. D-Glucose 1-phosphate <=> alpha-D-Glucose 6-phosphate (R00959, EC 5.4.2.2). Catalysed by phosphomannomutase / phosphoglucomutase: CSG_1040.
3. D-Glucose 1-phosphate => UDP-glucose. UTP + D-Glucose 1-phosphate <=> Diphosphate + UDP-glucose (R00289, EC 2.7.7.9). Catalysed by UTP--glucose-1-phosphate uridylyltransferase: CSG_800.

## Reaction sequence 9 (genes listed for only part of it)
1. Sedoheptulose 7-phosphate <=> D-glycero-alpha-D-manno-Heptose 7-phosphate (R09769, EC 5.3.1.28). Catalysed by D-sedoheptulose 7-phosphate isomerase: CSG_15490.
2. D-glycero-alpha-D-manno-Heptose 7-phosphate => D-glycero-alpha-D-manno-Heptose 1,7-bisphosphate. Reaction R09770. No gene is listed for this step.
3. D-glycero-alpha-D-manno-Heptose 1,7-bisphosphate => D-glycero-alpha-D-manno-Heptose 1-phosphate. D-glycero-alpha-D-manno-Heptose 1,7-bisphosphate + H2O <=> D-glycero-alpha-D-manno-Heptose 1-phosphate + Orthophosphate (R09771, EC 3.1.3.83). Catalysed by D-glycero-D-manno-heptose 1,7-bisphosphate phosphatase: CSG_15530.
4. D-glycero-alpha-D-manno-Heptose 1-phosphate => GDP-D-glycero-alpha-D-manno-heptose. Reaction R09772. No gene is listed for this step.

## Reaction sequence 10 (genes listed for only part of it)
1. UDP-N-acetyl-alpha-D-glucosamine => UDP-N-acetyl-2-amino-2-deoxy-D-glucuronate. UDP-N-acetyl-alpha-D-glucosamine + 2 NAD+ + H2O <=> UDP-N-acetyl-2-amino-2-deoxy-D-glucuronate + 2 NADH + 2 H+ (R00421, EC 1.1.1.136). Catalysed by UDP-N-acetyl-D-glucosamine/UDP-N-acetyl-D-galactosamine dehydrogenase: CSG_15350.
2. UDP-N-acetyl-2-amino-2-deoxy-D-glucuronate <=> UDP-N-acetyl-D-galactosaminuronic acid. Reaction R08706. No gene is listed for this step.
3. From the substrate of step 1: UDP-N-acetyl-alpha-D-glucosamine <=> UDP-N-acetyl-D-galactosamine. Reaction R00418. No gene is listed for this step.
4. UDP-N-acetyl-D-galactosamine => UDP-N-acetyl-D-galactosaminuronic acid. UDP-N-acetyl-D-galactosamine + 2 NAD+ + H2O <=> UDP-N-acetyl-D-galactosaminuronic acid + 2 NADH + 2 H+ (R06894, EC 1.1.1.-). Catalysed by UDP-N-acetyl-D-glucosamine/UDP-N-acetyl-D-galactosamine dehydrogenase: CSG_15350.

## Further reactions
UDP-glucose <=> UDP-alpha-D-galactose (R00291, EC 5.1.3.2). Catalysed by UDP-glucose 4-epimerase: CSG_15300.
alpha-D-Glucose 6-phosphate <=> D-Fructose 6-phosphate (R13199, EC 5.3.1.9). Catalysed by glucose-6-phosphate isomerase: CSG_810.

The pathway described above: Biosynthesis of nucleotide sugars - Campylobacter fetus subsp. venerealis 84-112
KEGG pathway cfz01250
Class: Pathway map

## Modules complete in this genome
CMP-KDO biosynthesis, ribulose-5P => CMP-KDO (M00063)
ADP-LDmanHep biosynthesis, sedoheptulose-7P => ADP-LDmanHep (M00064)
UDP-GlcNAc biosynthesis, prokaryotes, Fru-6P => UDP-GlcNAc (M00909)
UDP-MurNAc biosynthesis, Fru-6P => UDP-MurNAc (M00995)
UDP-GlcA/GalA biosynthesis, UDP-Glc => UDP-GlcA => UDP-GalA (M00999)
UDP-BacNAc4NAc biosynthesis, UDP-GlcNAc => UDP-BacNAc4NAc (M01010)
